A KEGG organism pathway
Organism: Klebsiella pneumoniae subsp. pneumoniae KPNIH31 (Prokaryotes > Bacteria > Enterobacteria > Klebsiella)
Genes are placed on KEGG's reference pathway by orthology. The organism may not use every step.

## Reactions
- Phosphonoacetaldehyde => Acetaldehyde. Phosphonoacetaldehyde + H2O <=> Acetaldehyde + Orthophosphate (R00747, EC 3.11.1.1). Catalysed by phosphonoacetaldehyde hydrolase: KPNIH31_25455.
- Methylphosphonate => alpha-D-Ribose 1-methylphosphonate 5-triphosphate. ATP + Methylphosphonate <=> alpha-D-Ribose 1-methylphosphonate 5-triphosphate + Adenine (R10185, EC 2.7.8.37). Catalysed by alpha-D-ribose 1-methylphosphonate 5-triphosphate synthase subunit PhnL: KPNIH31_01860; alpha-D-ribose 1-methylphosphonate 5-triphosphate synthase subunit PhnI: KPNIH31_01875; alpha-D-ribose 1-methylphosphonate 5-triphosphate synthase subunit PhnH: phnH (KPNIH31_01880); alpha-D-ribose 1-methylphosphonate 5-triphosphate synthase subunit PhnG: KPNIH31_01885.
- alpha-D-Ribose 1-methylphosphonate 5-triphosphate => alpha-D-Ribose 1-methylphosphonate 5-phosphate. alpha-D-Ribose 1-methylphosphonate 5-triphosphate + H2O <=> alpha-D-Ribose 1-methylphosphonate 5-phosphate + Diphosphate (R10186, EC 3.6.1.63). Catalysed by alpha-D-ribose 1-methylphosphonate 5-triphosphate diphosphatase: KPNIH31_01855.
- alpha-D-Ribose 1-methylphosphonate 5-phosphate => Methane + alpha-D-Ribose 1,2-cyclic phosphate 5-phosphate. alpha-D-Ribose 1-methylphosphonate 5-phosphate + S-Adenosyl-L-methionine + Reduced acceptor <=> alpha-D-Ribose 1,2-cyclic phosphate 5-phosphate + Methane + L-Methionine + 5'-Deoxyadenosine + Acceptor (R10204, EC 4.7.1.1). Catalysed by alpha-D-ribose 1-methylphosphonate 5-phosphate C-P lyase: KPNIH31_01870.
- alpha-D-Ribose 1,2-cyclic phosphate 5-phosphate => D-Ribose 1,5-bisphosphate. alpha-D-Ribose 1,2-cyclic phosphate 5-phosphate + H2O <=> D-Ribose 1,5-bisphosphate (R10205, EC 3.1.4.55). Catalysed by phosphoribosyl 1,2-cyclic phosphate phosphodiesterase: phnP (KPNIH31_01845).
- 2-Aminoethylphosphonate => Phosphonoacetaldehyde. 2-Aminoethylphosphonate + Pyruvate <=> Phosphonoacetaldehyde + L-Alanine (R04152, EC 2.6.1.37). Catalysed by 2-aminoethylphosphonate-pyruvate transaminase: KPNIH31_25450.

Name of this pathway: Phosphonate and phosphinate metabolism - Klebsiella pneumoniae subsp. pneumoniae KPNIH31
KEGG pathway kpy00440
Class: Metabolism > Metabolism of other amino acids

Natural products containing carbon-phosphorous bonds, so-called C-P compounds, are derivatives of phosphonate and phosphinate with substitution of alkyl group for hydrogen of phosphorus-hydrogen bonds. C-P compounds have been found in many organisms, but only protists and bacteria, mostly Actinobacteria, have biosynthetic capacity. A common reaction in the biosynthetic pathway is C-P bond forming reaction from phosphoenolpyruvate (PEP) to phosphonopyruvate (PnPy) catalyzed by PEP phosphomutase. 2-Aminoethylphosphonate (AEP) is the most abundant C-P compound in the natural world. AEP derivatives include phosphonoprotein, phosphonoglycan, and phosphonolipid. Other known C-P compounds are bioactive substances used in medicine (antibiotics) and agriculture (herbicide) such as fosfomycin, FR-33289, rhizocticin, and bialaphos.
